Pathway: Biosynthesis of amino acids - Sphaerochaeta globosa
KEGG pathway sbu01230
Organism: Sphaerochaeta globosa (Prokaryotes > Bacteria > Spirochaetota > Sphaerochaeta)
The steps and any description are KEGG's general ones. This genome's genes are matched to them by orthology.
Class: Pathway map

## Valine/isoleucine biosynthesis, pyruvate => valine / 2-oxobutanoate => isoleucine (module M00019, complete in this genome)
Step 1: Pyruvate => (S)-2-Acetolactate. (S)-2-Acetolactate + CO2 <=> 2 Pyruvate (R00226, EC 2.2.1.6). Catalysed by acetolactate synthase I/II/III large subunit: SpiBuddy_0959; acetolactate synthase I/III small subunit: SpiBuddy_0951.
Step 2: (S)-2-Acetolactate <=> 3-Hydroxy-3-methyl-2-oxobutanoic acid (R05071, EC 1.1.1.86). Catalysed by ketol-acid reductoisomerase: SpiBuddy_0952.
Step 3: 3-Hydroxy-3-methyl-2-oxobutanoic acid => (R)-2,3-Dihydroxy-3-methylbutanoate. (R)-2,3-Dihydroxy-3-methylbutanoate + NADP+ <=> 3-Hydroxy-3-methyl-2-oxobutanoic acid + NADPH + H+ (R04440, EC 1.1.1.86). Catalysed by ketol-acid reductoisomerase: SpiBuddy_0952.
  Alternative to steps 2-3: (S)-2-Acetolactate => (R)-2,3-Dihydroxy-3-methylbutanoate. (R)-2,3-Dihydroxy-3-methylbutanoate + NADP+ <=> (S)-2-Acetolactate + NADPH + H+ (R04439, EC 1.1.1.86). Catalysed by ketol-acid reductoisomerase: SpiBuddy_0952.
Step 4: (R)-2,3-Dihydroxy-3-methylbutanoate => 3-Methyl-2-oxobutanoic acid. (R)-2,3-Dihydroxy-3-methylbutanoate <=> 3-Methyl-2-oxobutanoic acid + H2O (R04441, EC 4.2.1.9). Catalysed by dihydroxy-acid dehydratase: SpiBuddy_0958.
Step 5: 3-Methyl-2-oxobutanoic acid <=> L-Valine. L-Valine + 2-Oxoglutarate <=> 3-Methyl-2-oxobutanoic acid + L-Glutamate (R01214, EC 2.6.1.42). Catalysed by branched-chain amino acid aminotransferase: SpiBuddy_0368, SpiBuddy_0837, SpiBuddy_1024.
Step 6: New starting compound: 2-Oxobutanoate => (S)-2-Aceto-2-hydroxybutanoate. Pyruvate + 2-Oxobutanoate <=> (S)-2-Aceto-2-hydroxybutanoate + CO2 (R08648, EC 2.2.1.6). Catalysed by acetolactate synthase I/II/III large subunit: SpiBuddy_0959; acetolactate synthase I/III small subunit: SpiBuddy_0951.
Step 7: (S)-2-Aceto-2-hydroxybutanoate <=> (R)-3-Hydroxy-3-methyl-2-oxopentanoate (R05069, EC 1.1.1.86). Catalysed by ketol-acid reductoisomerase: SpiBuddy_0952.
Step 8: (R)-3-Hydroxy-3-methyl-2-oxopentanoate => (R)-2,3-Dihydroxy-3-methylpentanoate. (R)-2,3-Dihydroxy-3-methylpentanoate + NADP+ <=> (R)-3-Hydroxy-3-methyl-2-oxopentanoate + NADPH + H+ (R05068, EC 1.1.1.86). Catalysed by ketol-acid reductoisomerase: SpiBuddy_0952.
Step 9: (R)-2,3-Dihydroxy-3-methylpentanoate => (S)-3-Methyl-2-oxopentanoic acid. (R)-2,3-Dihydroxy-3-methylpentanoate <=> (S)-3-Methyl-2-oxopentanoic acid + H2O (R05070, EC 4.2.1.9). Catalysed by dihydroxy-acid dehydratase: SpiBuddy_0958.
Step 10: (S)-3-Methyl-2-oxopentanoic acid <=> L-Isoleucine. L-Isoleucine + 2-Oxoglutarate <=> (S)-3-Methyl-2-oxopentanoic acid + L-Glutamate (R02199, EC 2.6.1.42). Catalysed by branched-chain amino acid aminotransferase: SpiBuddy_0368, SpiBuddy_0837, SpiBuddy_1024.

## Histidine biosynthesis, PRPP => histidine (module M00026, complete in this genome)
Step 1: 5-Phospho-alpha-D-ribose 1-diphosphate => 1-(5-Phospho-D-ribosyl)-ATP. 1-(5-Phospho-D-ribosyl)-ATP + Diphosphate <=> ATP + 5-Phospho-alpha-D-ribose 1-diphosphate (R01071, EC 2.4.2.17). Catalysed by ATP phosphoribosyltransferase: SpiBuddy_0664.
Step 2: 1-(5-Phospho-D-ribosyl)-ATP => Phosphoribosyl-AMP. 1-(5-Phospho-D-ribosyl)-ATP + H2O <=> Phosphoribosyl-AMP + Diphosphate (R04035, EC 3.6.1.31). Catalysed by phosphoribosyl-AMP cyclohydrolase / phosphoribosyl-ATP pyrophosphohydrolase: SpiBuddy_0671.
Step 3: Phosphoribosyl-AMP => 5-(5-Phospho-D-ribosylaminoformimino)-1-(5-phosphoribosyl)-imidazole-4-carboxamide. Phosphoribosyl-AMP + H2O <=> 5-(5-Phospho-D-ribosylaminoformimino)-1-(5-phosphoribosyl)-imidazole-4-carboxamide (R04037, EC 3.5.4.19). Catalysed by phosphoribosyl-AMP cyclohydrolase / phosphoribosyl-ATP pyrophosphohydrolase: SpiBuddy_0671.
Step 4: 5-(5-Phospho-D-ribosylaminoformimino)-1-(5-phosphoribosyl)-imidazole-4-carboxamide <=> N-(5'-Phospho-D-1'-ribulosylformimino)-5-amino-1-(5''-phospho-D-ribosyl)-4-imidazolecarboxamide (R04640, EC 5.3.1.16). Catalysed by phosphoribosylformimino-5-aminoimidazole carboxamide ribotide isomerase: SpiBuddy_0669.
Step 5: N-(5'-Phospho-D-1'-ribulosylformimino)-5-amino-1-(5''-phospho-D-ribosyl)-4-imidazolecarboxamide => D-erythro-1-(Imidazol-4-yl)glycerol 3-phosphate. N-(5'-Phospho-D-1'-ribulosylformimino)-5-amino-1-(5''-phospho-D-ribosyl)-4-imidazolecarboxamide + L-Glutamine <=> D-erythro-1-(Imidazol-4-yl)glycerol 3-phosphate + 1-(5'-Phosphoribosyl)-5-amino-4-imidazolecarboxamide + L-Glutamate (R04558, EC 4.3.2.10). Catalysed by imidazole glycerol-phosphate synthase subunit HisF: SpiBuddy_0670; imidazole glycerol-phosphate synthase subunit HisH: SpiBuddy_0668.
Step 6: D-erythro-1-(Imidazol-4-yl)glycerol 3-phosphate => 3-(Imidazol-4-yl)-2-oxopropyl phosphate. D-erythro-1-(Imidazol-4-yl)glycerol 3-phosphate <=> 3-(Imidazol-4-yl)-2-oxopropyl phosphate + H2O (R03457, EC 4.2.1.19). Catalysed by imidazoleglycerol-phosphate dehydratase / histidinol-phosphatase: SpiBuddy_0667.
Step 7: 3-(Imidazol-4-yl)-2-oxopropyl phosphate => L-Histidinol phosphate. L-Histidinol phosphate + 2-Oxoglutarate <=> 3-(Imidazol-4-yl)-2-oxopropyl phosphate + L-Glutamate (R03243, EC 2.6.1.9). Catalysed by histidinol-phosphate aminotransferase: SpiBuddy_0666.
Step 8: L-Histidinol phosphate => L-Histidinol. L-Histidinol phosphate + H2O <=> L-Histidinol + Orthophosphate (R03013, EC 3.1.3.15). Catalysed by imidazoleglycerol-phosphate dehydratase / histidinol-phosphatase: SpiBuddy_0667; histidinol-phosphatase (PHP family): SpiBuddy_0644.
Step 9: L-Histidinol => L-Histidinal. L-Histidinol + NAD+ <=> L-Histidinal + NADH + H+ (R03012, EC 1.1.1.23). Catalysed by histidinol dehydrogenase: SpiBuddy_0665.
Step 10: L-Histidinal => L-Histidine. L-Histidinal + H2O + NAD+ <=> L-Histidine + NADH + H+ (R01163, EC 1.1.1.23). Catalysed by histidinol dehydrogenase: SpiBuddy_0665.

## Shikimate pathway, phosphoenolpyruvate + erythrose-4P => chorismate (module M00022, complete in this genome)
Step 1: Phosphoenolpyruvate + D-Erythrose 4-phosphate => 2-Dehydro-3-deoxy-D-arabino-heptonate 7-phosphate. Phosphoenolpyruvate + D-Erythrose 4-phosphate + H2O <=> 2-Dehydro-3-deoxy-D-arabino-heptonate 7-phosphate + Orthophosphate (R01826, EC 2.5.1.54). Catalysed by 3-deoxy-7-phosphoheptulonate synthase: SpiBuddy_1752; 3-deoxy-7-phosphoheptulonate synthase: SpiBuddy_0037.
Step 2: 2-Dehydro-3-deoxy-D-arabino-heptonate 7-phosphate => 3-Dehydroquinate. 2-Dehydro-3-deoxy-D-arabino-heptonate 7-phosphate <=> 3-Dehydroquinate + Orthophosphate (R03083, EC 4.2.3.4). Catalysed by 3-dehydroquinate synthase: SpiBuddy_1328.
Step 3: 3-Dehydroquinate => 3-Dehydroshikimate. 3-Dehydroquinate <=> 3-Dehydroshikimate + H2O (R03084, EC 4.2.1.10). Catalysed by 3-dehydroquinate dehydratase / shikimate dehydrogenase: SpiBuddy_1224.
Step 4: 3-Dehydroshikimate => Shikimate. Shikimate + NADP+ <=> 3-Dehydroshikimate + NADPH + H+ (R02413, EC 1.1.1.25). Catalysed by 3-dehydroquinate dehydratase / shikimate dehydrogenase: SpiBuddy_1224.
Step 5: Shikimate => Shikimate 3-phosphate. ATP + Shikimate <=> ADP + Shikimate 3-phosphate (R02412, EC 2.7.1.71). Catalysed by shikimate kinase: SpiBuddy_1228.
Step 6: Shikimate 3-phosphate => 5-O-(1-Carboxyvinyl)-3-phosphoshikimate. Phosphoenolpyruvate + Shikimate 3-phosphate <=> Orthophosphate + 5-O-(1-Carboxyvinyl)-3-phosphoshikimate (R03460, EC 2.5.1.19). Catalysed by 3-phosphoshikimate 1-carboxyvinyltransferase: SpiBuddy_1359.
Step 7: 5-O-(1-Carboxyvinyl)-3-phosphoshikimate => Chorismate. 5-O-(1-Carboxyvinyl)-3-phosphoshikimate <=> Chorismate + Orthophosphate (R01714, EC 4.2.3.5). Catalysed by chorismate synthase: SpiBuddy_1227.

## Glycolysis, core module involving three-carbon compounds (module M00002, complete in this genome)
Step 1: Glycerone phosphate <=> D-Glyceraldehyde 3-phosphate. D-Glyceraldehyde 3-phosphate <=> Glycerone phosphate (R01015, EC 5.3.1.1). Catalysed by triosephosphate isomerase (TIM): SpiBuddy_0574, SpiBuddy_1434.
Step 2: D-Glyceraldehyde 3-phosphate <=> 3-Phospho-D-glyceroyl phosphate. D-Glyceraldehyde 3-phosphate + Orthophosphate + NAD+ <=> 3-Phospho-D-glyceroyl phosphate + NADH + H+ (R01061, EC 1.2.1.12). Catalysed by glyceraldehyde 3-phosphate dehydrogenase (phosphorylating): SpiBuddy_1436.
Step 3: 3-Phospho-D-glyceroyl phosphate <=> 3-Phospho-D-glycerate. ATP + 3-Phospho-D-glycerate <=> ADP + 3-Phospho-D-glyceroyl phosphate (R01512, EC 2.7.2.3). Catalysed by phosphoglycerate kinase: SpiBuddy_1435.
Step 4: 3-Phospho-D-glycerate <=> 2-Phospho-D-glycerate. 2-Phospho-D-glycerate <=> 3-Phospho-D-glycerate (R01518, EC 5.4.2.12). Catalysed by 2,3-bisphosphoglycerate-independent phosphoglycerate mutase: SpiBuddy_0025.
Step 5: 2-Phospho-D-glycerate <=> Phosphoenolpyruvate. 2-Phospho-D-glycerate <=> Phosphoenolpyruvate + H2O (R00658, EC 4.2.1.11). Catalysed by enolase 1/2/3: SpiBuddy_2247.
Step 6: Phosphoenolpyruvate => Pyruvate. ATP + Pyruvate <=> ADP + Phosphoenolpyruvate (R00200, EC 2.7.1.40). Catalysed by pyruvate kinase: SpiBuddy_2758.

## Threonine biosynthesis, aspartate => homoserine => threonine (module M00018, complete in this genome)
Step 1: L-Aspartate => 4-Phospho-L-aspartate. ATP + L-Aspartate <=> ADP + 4-Phospho-L-aspartate (R00480, EC 2.7.2.4). Catalysed by aspartate kinase: SpiBuddy_0848; bifunctional aspartokinase / homoserine dehydrogenase 1: SpiBuddy_1711.
Step 2: 4-Phospho-L-aspartate => L-Aspartate 4-semialdehyde. L-Aspartate 4-semialdehyde + Orthophosphate + NADP+ <=> 4-Phospho-L-aspartate + NADPH + H+ (R02291, EC 1.2.1.11). Catalysed by aspartate-semialdehyde dehydrogenase: SpiBuddy_1112, SpiBuddy_2725.
Step 3: L-Aspartate 4-semialdehyde => L-Homoserine. L-Homoserine + NAD+ <=> L-Aspartate 4-semialdehyde + NADH + H+ (R01773, EC 1.1.1.3). Catalysed by bifunctional aspartokinase / homoserine dehydrogenase 1: SpiBuddy_1711. Alternatively: L-Homoserine + NADP+ <=> L-Aspartate 4-semialdehyde + NADPH + H+ (R01775, EC 1.1.1.3). Catalysed by bifunctional aspartokinase / homoserine dehydrogenase 1: SpiBuddy_1711.
Step 4: L-Homoserine => O-Phospho-L-homoserine. ATP + L-Homoserine <=> ADP + O-Phospho-L-homoserine (R01771, EC 2.7.1.39). Catalysed by phosphoserine / homoserine phosphotransferase: SpiBuddy_0887.
Step 5: O-Phospho-L-homoserine => L-Threonine. O-Phospho-L-homoserine + H2O <=> L-Threonine + Orthophosphate (R01466, EC 4.2.3.1). Catalysed by threonine synthase: SpiBuddy_1710, SpiBuddy_1820.

## Ornithine biosynthesis, glutamate => ornithine (module M00028, complete in this genome)
Step 1: L-Glutamate => N-Acetyl-L-glutamate. Acetyl-CoA + L-Glutamate <=> CoA + N-Acetyl-L-glutamate (R00259, EC 2.3.1.1). Catalysed by glutamate N-acetyltransferase / amino-acid N-acetyltransferase: SpiBuddy_0122.
Step 2: N-Acetyl-L-glutamate => N-Acetyl-L-glutamate 5-phosphate. ATP + N-Acetyl-L-glutamate <=> ADP + N-Acetyl-L-glutamate 5-phosphate (R02649, EC 2.7.2.8). Catalysed by acetylglutamate kinase: SpiBuddy_0123.
Step 3: N-Acetyl-L-glutamate 5-phosphate => N-Acetyl-L-glutamate 5-semialdehyde. N-Acetyl-L-glutamate 5-semialdehyde + Orthophosphate + NADP+ <=> N-Acetyl-L-glutamate 5-phosphate + NADPH + H+ (R03443, EC 1.2.1.38). Catalysed by N-acetyl-gamma-glutamyl-phosphate reductase: SpiBuddy_0121.
Step 4: N-Acetyl-L-glutamate 5-semialdehyde => N-Acetylornithine. N-Acetylornithine + 2-Oxoglutarate <=> N-Acetyl-L-glutamate 5-semialdehyde + L-Glutamate (R02283, EC 2.6.1.11). Catalysed by acetylornithine/N-succinyldiaminopimelate aminotransferase: SpiBuddy_0124.
Step 5: N-Acetylornithine => L-Ornithine. N-Acetylornithine + L-Glutamate <=> L-Ornithine + N-Acetyl-L-glutamate (R02282, EC 2.3.1.35). Catalysed by glutamate N-acetyltransferase / amino-acid N-acetyltransferase: SpiBuddy_0122.

## Pentose phosphate pathway, non-oxidative phase, fructose-6P => ribose-5P (module M00007, complete in this genome)
Step 1: D-Fructose 6-phosphate + D-Glyceraldehyde 3-phosphate <=> D-Erythrose 4-phosphate + D-Xylulose 5-phosphate (R01067, EC 2.2.1.1). Catalysed by transketolase: SpiBuddy_0052, SpiBuddy_0053, SpiBuddy_0514, SpiBuddy_0515, SpiBuddy_0713, SpiBuddy_2266, SpiBuddy_2267, SpiBuddy_2663, SpiBuddy_2969, SpiBuddy_2970.
Step 2: D-Erythrose 4-phosphate + D-Fructose 6-phosphate <=> Sedoheptulose 7-phosphate + D-Glyceraldehyde 3-phosphate. Sedoheptulose 7-phosphate + D-Glyceraldehyde 3-phosphate <=> D-Erythrose 4-phosphate + D-Fructose 6-phosphate (R08575, EC 2.2.1.2). Catalysed by transaldolase: SpiBuddy_0057, SpiBuddy_0517.
Step 3: Sedoheptulose 7-phosphate + D-Glyceraldehyde 3-phosphate <=> D-Ribose 5-phosphate + D-Xylulose 5-phosphate (R01641, EC 2.2.1.1). Catalysed by transketolase: SpiBuddy_0052, SpiBuddy_0053, SpiBuddy_0514, SpiBuddy_0515, SpiBuddy_0713, SpiBuddy_2266, SpiBuddy_2267, SpiBuddy_2663, SpiBuddy_2969, SpiBuddy_2970.
Step 4: D-Xylulose 5-phosphate <=> D-Ribulose 5-phosphate. D-Ribulose 5-phosphate <=> D-Xylulose 5-phosphate (R01529, EC 5.1.3.1). Catalysed by ribulose-phosphate 3-epimerase: SpiBuddy_1382.
Step 5: D-Ribulose 5-phosphate <=> D-Ribose 5-phosphate. D-Ribose 5-phosphate <=> D-Ribulose 5-phosphate (R01056, EC 5.3.1.6). Catalysed by ribose 5-phosphate isomerase B: SpiBuddy_2086, SpiBuddy_2268.

## Serine biosynthesis, glycerate-3P => serine (module M00020, complete in this genome)
Step 1: 3-Phospho-D-glycerate <=> 3-Phosphonooxypyruvate. 3-Phospho-D-glycerate + NAD+ <=> 3-Phosphonooxypyruvate + NADH + H+ (R01513, EC 1.1.1.95). Catalysed by D-3-phosphoglycerate dehydrogenase / 2-oxoglutarate reductase: SpiBuddy_0724, SpiBuddy_1642.
Step 2: 3-Phosphonooxypyruvate <=> O-Phospho-L-serine. O-Phospho-L-serine + 2-Oxoglutarate <=> 3-Phosphonooxypyruvate + L-Glutamate (R04173, EC 2.6.1.52). Catalysed by phosphoserine aminotransferase: SpiBuddy_1641.
Step 3: O-Phospho-L-serine => L-Serine. O-Phospho-L-serine + H2O <=> L-Serine + Orthophosphate (R00582, EC 3.1.3.3). Catalysed by phosphoserine / homoserine phosphotransferase: SpiBuddy_0887.

## Citrate cycle, first carbon oxidation, oxaloacetate => 2-oxoglutarate (module M00010, complete in this genome)
Step 1: Oxaloacetate + Acetyl-CoA => Citrate. Citrate + CoA <=> Acetyl-CoA + H2O + Oxaloacetate (R00351, EC 2.3.3.1). Catalysed by citrate synthase: SpiBuddy_1194.
Step 2: Citrate => Isocitrate. Citrate <=> cis-Aconitate + H2O (R01325, EC 4.2.1.3). Catalysed by aconitate hydratase: SpiBuddy_1191. Then: Isocitrate <=> cis-Aconitate + H2O (R01900, EC 4.2.1.3). Catalysed by aconitate hydratase: SpiBuddy_1191. Alternatively: Citrate <=> Isocitrate (R01324, EC 4.2.1.3). Catalysed by aconitate hydratase: SpiBuddy_1191.
Step 3: Isocitrate => 2-Oxoglutarate. Isocitrate + NADP+ <=> Oxalosuccinate + NADPH + H+ (R01899, EC 1.1.1.42). Catalysed by isocitrate dehydrogenase: SpiBuddy_1192. Then: Oxalosuccinate <=> 2-Oxoglutarate + CO2 (R00268, EC 1.1.1.42). Catalysed by isocitrate dehydrogenase: SpiBuddy_1192. Alternatively: Isocitrate + NADP+ <=> 2-Oxoglutarate + CO2 + NADPH + H+ (R00267, EC 1.1.1.42). Catalysed by isocitrate dehydrogenase: SpiBuddy_1192.

## Proline biosynthesis, glutamate => proline (module M00015, complete in this genome)
Step 1: L-Glutamate => L-Glutamyl 5-phosphate. ATP + L-Glutamate <=> ADP + L-Glutamyl 5-phosphate (R00239, EC 2.7.2.11). Catalysed by glutamate 5-kinase: SpiBuddy_1801.
Step 2: L-Glutamyl 5-phosphate => L-Glutamate 5-semialdehyde. L-Glutamate 5-semialdehyde + Orthophosphate + NADP+ <=> L-Glutamyl 5-phosphate + NADPH + H+ (R03313, EC 1.2.1.41). Catalysed by glutamate-5-semialdehyde dehydrogenase: SpiBuddy_1802.
Step 3: L-Glutamate 5-semialdehyde => (S)-1-Pyrroline-5-carboxylate. L-Glutamate 5-semialdehyde <=> (S)-1-Pyrroline-5-carboxylate + H2O (R03314). Non-enzymatic.
Step 4: (S)-1-Pyrroline-5-carboxylate => L-Proline. L-Proline + NADP+ <=> (S)-1-Pyrroline-5-carboxylate + NADPH + H+ (R01251, EC 1.5.1.2). Catalysed by pyrroline-5-carboxylate reductase: SpiBuddy_1795.

## Arginine biosynthesis, ornithine => arginine (module M00844, complete in this genome)
Step 1: Carbamoyl phosphate + L-Ornithine => L-Citrulline. Carbamoyl phosphate + L-Ornithine <=> Orthophosphate + L-Citrulline (R01398, EC 2.1.3.3). Catalysed by ornithine carbamoyltransferase: SpiBuddy_2874.
Step 2: L-Citrulline + L-Aspartate => N-(L-Arginino)succinate. ATP + L-Citrulline + L-Aspartate <=> AMP + Diphosphate + N-(L-Arginino)succinate (R01954, EC 6.3.4.5). Catalysed by argininosuccinate synthase: SpiBuddy_1197.
Step 3: N-(L-Arginino)succinate => L-Arginine + Fumarate. N-(L-Arginino)succinate <=> Fumarate + L-Arginine (R01086, EC 4.3.2.1). Catalysed by argininosuccinate lyase: SpiBuddy_2029.

## Cysteine biosynthesis, serine => cysteine (module M00021, complete in this genome)
Step 1: L-Serine => O-Acetyl-L-serine. L-Serine + Acetyl-CoA <=> O-Acetyl-L-serine + CoA (R00586, EC 2.3.1.30). Catalysed by serine O-acetyltransferase: SpiBuddy_1983.
Step 2: O-Acetyl-L-serine + Hydrogen sulfide => L-Cysteine. O-Acetyl-L-serine + Hydrogen sulfide <=> L-Cysteine + Acetate (R00897, EC 2.5.1.47). Catalysed by cysteine synthase: SpiBuddy_1746, SpiBuddy_1819.

## Methionine biosynthesis, aspartate => homoserine => methionine (module M00017, partly present)
Step 1: L-Aspartate => 4-Phospho-L-aspartate. Reaction R00480 (SpiBuddy_0848, SpiBuddy_1711), as in step 1 of module M00018.
Step 2: 4-Phospho-L-aspartate => L-Aspartate 4-semialdehyde. Reaction R02291 (SpiBuddy_1112, SpiBuddy_2725), as in step 2 of module M00018.
Step 3: L-Aspartate 4-semialdehyde => L-Homoserine. Reaction R01773 (SpiBuddy_1711), as in step 3 of module M00018. Alternatively: Reaction R01775 (SpiBuddy_1711), as in step 3 of module M00018.
Step 4: L-Homoserine => O-Succinyl-L-homoserine. Succinyl-CoA + L-Homoserine <=> CoA + O-Succinyl-L-homoserine (R01777, EC 2.3.1.46). Catalysed by homoserine O-succinyltransferase/O-acetyltransferase: SpiBuddy_1732.
Step 5: O-Succinyl-L-homoserine => L-Cystathionine. Reaction R03260. No gene is listed for this step.
Step 6: From the product of step 3: L-Homoserine => O-Phospho-L-homoserine. Reaction R01771 (SpiBuddy_0887), as in step 4 of module M00018.
Step 7: O-Phospho-L-homoserine => L-Cystathionine. Reaction R13363. No gene is listed for this step.
Step 8: L-Cystathionine => L-Homocysteine. L-Cystathionine + H2O <=> L-Homocysteine + Ammonia + Pyruvate (R01286, EC 4.4.1.13). Catalysed by cysteine-S-conjugate beta-lyase: SpiBuddy_2210.
Step 9: L-Homocysteine => L-Methionine. 5-Methyltetrahydrofolate + L-Homocysteine <=> Tetrahydrofolate + L-Methionine (R00946, EC 2.1.1.13). Catalysed by 5-methyltetrahydrofolate--homocysteine methyltransferase: SpiBuddy_0034.

## Lysine biosynthesis, DAP aminotransferase pathway, aspartate => lysine (module M00527, partly present)
Step 1: L-Aspartate => 4-Phospho-L-aspartate. Reaction R00480 (SpiBuddy_0848, SpiBuddy_1711), as in step 1 of module M00018.
Step 2: 4-Phospho-L-aspartate => L-Aspartate 4-semialdehyde. Reaction R02291 (SpiBuddy_1112, SpiBuddy_2725), as in step 2 of module M00018.
Step 3: L-Aspartate 4-semialdehyde => (2S,4S)-4-Hydroxy-2,3,4,5-tetrahydrodipicolinate. L-Aspartate 4-semialdehyde + Pyruvate <=> (2S,4S)-4-Hydroxy-2,3,4,5-tetrahydrodipicolinate + H2O (R10147, EC 4.3.3.7). Catalysed by 4-hydroxy-tetrahydrodipicolinate synthase: SpiBuddy_0181, SpiBuddy_0727, SpiBuddy_1119, SpiBuddy_1122, SpiBuddy_1654, SpiBuddy_2703.
Step 4: (2S,4S)-4-Hydroxy-2,3,4,5-tetrahydrodipicolinate => 2,3,4,5-Tetrahydrodipicolinate. 2,3,4,5-Tetrahydrodipicolinate + NAD+ + H2O <=> (2S,4S)-4-Hydroxy-2,3,4,5-tetrahydrodipicolinate + NADH + H+ (R04198, EC 1.17.1.8). Catalysed by 4-hydroxy-tetrahydrodipicolinate reductase: SpiBuddy_1118, SpiBuddy_1121. Alternatively: 2,3,4,5-Tetrahydrodipicolinate + NADP+ + H2O <=> (2S,4S)-4-Hydroxy-2,3,4,5-tetrahydrodipicolinate + NADPH + H+ (R04199, EC 1.17.1.8). Catalysed by 4-hydroxy-tetrahydrodipicolinate reductase: SpiBuddy_1118, SpiBuddy_1121.
Step 5: 2,3,4,5-Tetrahydrodipicolinate => LL-2,6-Diaminoheptanedioate. LL-2,6-Diaminoheptanedioate + 2-Oxoglutarate <=> 2,3,4,5-Tetrahydrodipicolinate + L-Glutamate + H2O (R07613, EC 2.6.1.83). Catalysed by LL-diaminopimelate aminotransferase: SpiBuddy_1123.
Step 6: LL-2,6-Diaminoheptanedioate => meso-2,6-Diaminoheptanedioate. Reaction R02735. No gene is listed for this step.
Step 7: meso-2,6-Diaminoheptanedioate => L-Lysine. meso-2,6-Diaminoheptanedioate <=> L-Lysine + CO2 (R00451, EC 4.1.1.20). Catalysed by diaminopimelate decarboxylase: SpiBuddy_0366, SpiBuddy_1124.

## Formaldehyde assimilation, ribulose monophosphate pathway (module M00345, partly present)
Step 1: D-Ribulose 5-phosphate + Formaldehyde <=> D-arabino-Hex-3-ulose 6-phosphate. Reaction R05338. No gene is listed for this step.
Step 2: D-arabino-Hex-3-ulose 6-phosphate <=> D-Fructose 6-phosphate (R05339, EC 5.3.1.27). Catalysed by 6-phospho-3-hexuloisomerase: SpiBuddy_2421.
Step 3: D-Fructose 6-phosphate <=> D-Fructose 1,6-bisphosphate. ATP + D-Fructose 6-phosphate <=> ADP + D-Fructose 1,6-bisphosphate (R00756, EC 2.7.1.11). Catalysed by 6-phosphofructokinase 1: SpiBuddy_2912; ATP-dependent phosphofructokinase / diphosphate-dependent phosphofructokinase: SpiBuddy_0581.
Step 4: D-Fructose 1,6-bisphosphate <=> D-Glyceraldehyde 3-phosphate. D-Fructose 1,6-bisphosphate <=> Glycerone phosphate + D-Glyceraldehyde 3-phosphate (R01068, EC 4.1.2.13). Catalysed by fructose-bisphosphate aldolase, class II: SpiBuddy_0583, SpiBuddy_1890.

## Isoleucine biosynthesis, pyruvate => 2-oxobutanoate (module M00535, partly present)
Step 1: Pyruvate => (R)-2-Methylmalate. Reaction R07399. No gene is listed for this step.
Step 2: (R)-2-Methylmalate => 2-Methylmaleate. (R)-2-Methylmalate <=> 2-Methylmaleate + H2O (R03896, EC 4.2.1.35). Catalysed by 3-isopropylmalate/(R)-2-methylmalate dehydratase large subunit: SpiBuddy_0955; 3-isopropylmalate/(R)-2-methylmalate dehydratase small subunit: SpiBuddy_0956.
Step 3: 2-Methylmaleate => D-erythro-3-Methylmalate. 2-Methylmaleate + H2O <=> D-erythro-3-Methylmalate (R03898, EC 4.2.1.35). Catalysed by 3-isopropylmalate/(R)-2-methylmalate dehydratase large subunit: SpiBuddy_0955; 3-isopropylmalate/(R)-2-methylmalate dehydratase small subunit: SpiBuddy_0956.
Step 4: D-erythro-3-Methylmalate => 2-Oxobutanoate. 2-Oxobutanoate + CO2 + NADH + H+ <=> D-erythro-3-Methylmalate + NAD+ (R00994, EC 1.1.1.85). Catalysed by 3-isopropylmalate dehydrogenase: SpiBuddy_0957, SpiBuddy_2667.

## Further reactions
  N-Succinyl-2-L-amino-6-oxoheptanedioate => N-Succinyl-LL-2,6-diaminoheptanedioate. N-Succinyl-LL-2,6-diaminoheptanedioate + 2-Oxoglutarate <=> N-Succinyl-2-L-amino-6-oxoheptanedioate + L-Glutamate (R04475, EC 2.6.1.17). Catalysed by acetylornithine/N-succinyldiaminopimelate aminotransferase: SpiBuddy_0124.
  L-Methionine => S-Adenosyl-L-methionine. Orthophosphate + Diphosphate + S-Adenosyl-L-methionine <=> ATP + L-Methionine + H2O (R00177, EC 2.5.1.6). Catalysed by S-adenosylmethionine synthetase: SpiBuddy_0011.
  S-Adenosyl-L-homocysteine => S-Ribosyl-L-homocysteine. S-Adenosyl-L-homocysteine + H2O <=> S-Ribosyl-L-homocysteine + Adenine (R00194, EC 3.2.2.9). Catalysed by adenosylhomocysteine nucleosidase: SpiBuddy_2071.
  Indoleglycerol phosphate => L-Tryptophan. L-Serine + Indoleglycerol phosphate <=> L-Tryptophan + D-Glyceraldehyde 3-phosphate + H2O (R02722, EC 4.2.1.20). Catalysed by tryptophan synthase beta chain: SpiBuddy_2178.
  Chorismate <=> Prephenate (R01715, EC 5.4.99.5). Catalysed by chorismate mutase: SpiBuddy_1355.
  Phenylpyruvate => L-Phenylalanine. L-Phenylalanine + 2-Oxoglutarate <=> Phenylpyruvate + L-Glutamate (R00694, EC 2.6.1.1, 2.6.1.9). Catalysed by aspartate aminotransferase: SpiBuddy_2026; histidinol-phosphate aminotransferase: SpiBuddy_0666.
  3-(4-Hydroxyphenyl)pyruvate => L-Tyrosine. L-Tyrosine + 2-Oxoglutarate <=> 3-(4-Hydroxyphenyl)pyruvate + L-Glutamate (R00734, EC 2.6.1.1, 2.6.1.9). Catalysed by aspartate aminotransferase: SpiBuddy_2026; histidinol-phosphate aminotransferase: SpiBuddy_0666.
  D-Ribose 5-phosphate => 5-Phospho-alpha-D-ribose 1-diphosphate. ATP + D-Ribose 5-phosphate <=> AMP + 5-Phospho-alpha-D-ribose 1-diphosphate (R01049, EC 2.7.6.1). Catalysed by ribose-phosphate pyrophosphokinase: SpiBuddy_2027.
  L-Aspartate 4-semialdehyde => L-2,4-Diaminobutanoate. L-Glutamate + L-Aspartate 4-semialdehyde <=> 2-Oxoglutarate + L-2,4-Diaminobutanoate (R06977, EC 2.6.1.76). Catalysed by diaminobutyrate-2-oxoglutarate transaminase: SpiBuddy_1571.
  Pyruvate => Oxaloacetate. ATP + Pyruvate + HCO3- <=> ADP + Orthophosphate + Oxaloacetate (R00344, EC 6.4.1.1). Catalysed by pyruvate carboxylase subunit B: SpiBuddy_0561.
  3-Methyl-2-oxobutanoic acid => alpha-Isopropylmalate. alpha-Isopropylmalate + CoA <=> Acetyl-CoA + 3-Methyl-2-oxobutanoic acid + H2O (R01213, EC 2.3.3.13). Catalysed by 2-isopropylmalate synthase: SpiBuddy_0953, SpiBuddy_0954.
  alpha-Isopropylmalate => (2R,3S)-3-Isopropylmalate. (2R,3S)-3-Isopropylmalate <=> alpha-Isopropylmalate (R10170, EC 4.2.1.33). Catalysed by 3-isopropylmalate/(R)-2-methylmalate dehydratase large subunit: SpiBuddy_0955; 3-isopropylmalate/(R)-2-methylmalate dehydratase small subunit: SpiBuddy_0956.
  (2R,3S)-3-Isopropylmalate => 4-Methyl-2-oxopentanoate. (2R,3S)-3-Isopropylmalate + NAD+ <=> 4-Methyl-2-oxopentanoate + CO2 + NADH + H+ (R10052, EC 1.1.1.85). Catalysed by 3-isopropylmalate dehydrogenase: SpiBuddy_0957, SpiBuddy_2667.
  L-Aspartate <=> Oxaloacetate. L-Aspartate + 2-Oxoglutarate <=> Oxaloacetate + L-Glutamate (R00355, EC 2.6.1.1). Catalysed by aspartate aminotransferase: SpiBuddy_2026.
  L-Aspartate => L-Asparagine. ATP + L-Aspartate + Ammonia <=> AMP + Diphosphate + L-Asparagine (R00483, EC 6.3.1.1). Catalysed by aspartate--ammonia ligase: SpiBuddy_1168.
  L-Aspartate => L-Asparagine. ATP + L-Aspartate + L-Glutamine + H2O <=> AMP + Diphosphate + L-Asparagine + L-Glutamate (R00578, EC 6.3.5.4). Catalysed by asparagine synthase (glutamine-hydrolysing): SpiBuddy_0125.
  L-Glutamate => L-Glutamine. ATP + L-Glutamate + Ammonia <=> ADP + Orthophosphate + L-Glutamine (R00253, EC 6.3.1.2). Catalysed by glutamine synthetase: SpiBuddy_0108, SpiBuddy_0115, SpiBuddy_1174.
  L-Glutamine => L-Glutamate. 2 L-Glutamate + NADP+ <=> L-Glutamine + 2-Oxoglutarate + NADPH + H+ (R00114, EC 1.4.1.13). Catalysed by glutamate synthase (NADPH) small chain: SpiBuddy_2145.
  L-Threonine <=> Glycine. L-Threonine <=> Glycine + Acetaldehyde (R00751, EC 4.1.2.48). Catalysed by threonine aldolase: SpiBuddy_2208.
  Glycine <=> L-Serine. 5,10-Methylenetetrahydrofolate + Glycine + H2O <=> Tetrahydrofolate + L-Serine (R00945, EC 2.1.2.1). Catalysed by glycine hydroxymethyltransferase: SpiBuddy_2095.
  L-Serine => Pyruvate. L-Serine <=> Pyruvate + Ammonia (R00220, EC 4.3.1.17). Catalysed by L-serine dehydratase: SpiBuddy_0040.
  (S)-1-Pyrroline-5-carboxylate => L-Proline. L-Proline + NAD+ <=> (S)-1-Pyrroline-5-carboxylate + NADH + H+ (R01248, EC 1.5.1.2). Catalysed by pyrroline-5-carboxylate reductase: SpiBuddy_1795.
  O-Phospho-L-serine => L-Cysteine. O-Phospho-L-serine + Hydrogen sulfide <=> L-Cysteine + Orthophosphate (R07274, EC 2.5.1.47). Catalysed by cysteine synthase: SpiBuddy_1746, SpiBuddy_1819.
  L-Histidinol => L-Histidine. L-Histidinol + 2 NAD+ + H2O <=> L-Histidine + 2 NADH + 2 H+ (R01158, EC 1.1.1.23). Catalysed by histidinol dehydrogenase: SpiBuddy_0665.
  L-Leucine <=> 4-Methyl-2-oxopentanoate. L-Leucine + 2-Oxoglutarate <=> 4-Methyl-2-oxopentanoate + L-Glutamate (R01090, EC 2.6.1.42). Catalysed by branched-chain amino acid aminotransferase: SpiBuddy_0368, SpiBuddy_0837, SpiBuddy_1024.

## Modules complete in this genome
  Valine/isoleucine biosynthesis, pyruvate => valine / 2-oxobutanoate => isoleucine (M00019)
  Serine biosynthesis, glycerate-3P => serine (M00020)
  Cysteine biosynthesis, serine => cysteine (M00021)
  Shikimate pathway, phosphoenolpyruvate + erythrose-4P => chorismate (M00022)
  Histidine biosynthesis, PRPP => histidine (M00026)
  Ornithine biosynthesis, glutamate => ornithine (M00028)
  Citrate cycle, first carbon oxidation, oxaloacetate => 2-oxoglutarate (M00010)
  Glycolysis, core module involving three-carbon compounds (M00002)
  PRPP biosynthesis, ribose-5P => PRPP (M00005)
  Pentose phosphate pathway, non-oxidative phase, fructose-6P => ribose-5P (M00007)
  Proline biosynthesis, glutamate => proline (M00015)
  Threonine biosynthesis, aspartate => homoserine => threonine (M00018)
  Leucine biosynthesis, 2-oxoisovalerate => 2-oxoisocaproate (M00432)
  Arginine biosynthesis, ornithine => arginine (M00844)
